tissueModel_scramble (opencobra/cobratoolbox): Valine, Leucine, and Isoleucine Metabolism
Organism: Homo sapiens
14 reactions and 18 genes.

reaction | equation | compartment | EC | gene rule | PMID
ILETAm: Isoleucine transaminase  mitochondrial | (S)-3-Methyl-2-oxopentanoate + glu-L => 2-Oxoglutarate + ile-L | mitochondrion | 2.6.1.42 | BCAT2 | -
LEUTAm: Leucine transaminase  mitochondrial | 4-Methyl-2-oxopentanoate + glu-L => 2-Oxoglutarate + leu-L | mitochondrion | 2.6.1.42, 2.6.1.6, 2.6.1.67 | BCAT2 | -
OIVD2m: 2-oxoisovalerate dehydrogenase (acylating; 3-methyl-2-oxobutanoate), mitochondrial | 3-Methyl-2-oxobutanoate + CoA + NAD+ => CO2 + Isobutyryl-CoA + NADH | mitochondrion | 1.2.1.25 | (DBT) and (BCKDHB and BCKDHA) and (DLD) or (DBT) and (DLD) and (BCKDHB and BCKDHA) | -
ACOAD9m: 2-methylacyl-coa dehydrogenase, 2-Methylprop-2-enoyl-CoA forming | FAD + Isobutyryl-CoA => 2-Methylprop-2-enoyl-CoA + FADH2 | mitochondrion | 1.3.8, 1.3.99.3 | (ACADM) or (ACAD8) | -
ECOAH12m: Enoyl-coa hydratase, 3-Hydroxyisobutyryl-CoA forming | 2-Methylprop-2-enoyl-CoA + H2O => (S)-3-Hydroxyisobutyryl-CoA | mitochondrion | 4.2.1.17 | (ECHS1) or (HADHA) and (HADHB) | -
3HBCOAHLm: 3-hydroxyisobutyryl-CoA hydrolase, mitochondrial | (S)-3-Hydroxyisobutyryl-CoA + H2O => 3-Hydroxy-2-methylpropanoate + CoA + H+ | mitochondrion | 3.1.2.4 | - | -
HIBDm: 3-hydroxyisobutyrate dehydrogenase, mitochondrial | 3-Hydroxy-2-methylpropanoate + NAD+ => 2-Methyl-3-oxopropanoate + H+ + NADH | mitochondrion | 1.1.1.31 | HIBADH | -
MMTSADm: Malonate-semialdehyde dehydrogenase (acetylating), mitochondrial | 2-Methyl-3-oxopropanoate + CoA + NAD+ => H+ + (R)-Methylmalonyl-CoA + NADH | mitochondrion | 1.2.1.18 | - | -
MMMm: Methylmalonyl-CoA mutase | (R)-Methylmalonyl-CoA => Succinyl-CoA | mitochondrion | 5.4.99.2 | MMUT | -
OCOAT1m: 3-oxoacid CoA-transferase | Acetoacetate + Succinyl-CoA <=> Acetoacetyl-CoA + Succinate | mitochondrion | 2.8.3.5 | (OXCT1) or (OXCT2) | -
VALTAm | 3-Methyl-2-oxobutanoate + glu-L => 2-Oxoglutarate + val-L | mitochondrion | - | BCAT2 | -
MMCDm: Methylmalonyl-CoA decarboxylase, mitochondrial | H+ + (S)-Methylmalonyl-CoA => CO2 + Propanoyl-CoA | mitochondrion | 4.1.1.41, 4.1.1.9 | MLYCD | -
PPCOACm: Propionyl-CoA carboxylase, mitochondrial | ATP C10H12N5O13P3 + Bicarbonate + Propanoyl-CoA => ADP C10H12N5O10P2 + H+ + (S)-Methylmalonyl-CoA + Phosphate | mitochondrion | 6.4.1.3 | PCCB and PCCA | -
MMEm: Methylmalonyl-CoA epimerase/racemase | (S)-Methylmalonyl-CoA => (R)-Methylmalonyl-CoA | mitochondrion | 5.1.99.1 | MCEE | -